bin_140 (David-Lee86/min-com-choc): L-idonate degradation
Organism: an organism or community that the file does not name
3 reactions and 6 genes.

- L-idonate + NAD(P)+ <=> 5-dehydro-D-gluconate + NAD(P)H + H+ in the cytosol. L-Idonate:NAD oxidoreductase, encoded by (bin_140_contig63_18833_19642_+) or (bin_140_contig68_13578_13715_+) or (bin_140_contig68_12673_13509_+) or (bin_140_contig63_18598_18843_+).
- D-gluconate + NAD(P)+ <=> 5-dehydro-D-gluconate + NAD(P)H + H+ in the cytosol. D-Gluconate:NAD+ 5-oxidoreductase, no gene assigned.
- ATP + D-gluconate => H+ + D-gluconate 6-phosphate + ADP in the cytosol. ATP:D-Gluconate 6-phosphotransferase, encoded by (bin_140_contig99_10557_10820_-) or (bin_140_contig99_9280_10428_-).